CoA synthesis in Escherichia coli PA14
Subsystem of AGORA2 Escherichia coli PA14, a genome-scale metabolic model of Escherichia coli PA14, version 2.01. It holds 12 reactions and 11 genes.

1. 3-methyl-2-oxobutanoate hydroxymethyltransferase (MOHMT), EC 2.1.2.11
   3-methyl-2-oxobutanoate + H2O + 5,10-Methylenetetrahydrofolate => 2-Dehydropantoate + 5,6,7,8-Tetrahydrofolate  (cytosol)
   Genes: 1005495.3.283.peg
   MetaNetX MNXR3626

2. 2-dehydropantoate 2-reductase (DPR), EC 1.1.1.169
   2-Dehydropantoate + H+ + NADPH => NADP+ + (R)-Pantoate  (cytosol)
   Genes: 1005495.3.619.peg

3. pantothenate synthase (PANTS), EC 6.3.2.1
   beta-alanine + ATP + (R)-Pantoate => AMP + H+ + (R)-Pantothenate + Diphosphate  (cytosol)
   Genes: 1005495.3.282.peg
   MetaNetX MNXR4088

4. Pantothenate Kinase (PNTK), EC 2.7.1.33
   ATP + (R)-Pantothenate => D-4-Phosphopantothenate + ADP + H+  (cytosol)
   Genes: 1005495.3.4911_7.peg
   Rhea 16376; KEGG R03018; MetaNetX MNXR103050

5. Phosphopantothenate-Cysteine Ligase (PPNCL3), EC 6.3.2.-, 6.3.2.5
   D-4-Phosphopantothenate + ATP + L-cysteine => N-((R)-4-Phosphopantothenoyl)-L-cysteine + AMP + H+ + Diphosphate  (cytosol)
   Genes: ECPA14_RS24995
   Rhea 25159; KEGG R04230; MetaNetX MNXR103120

6. Phosphopantothenoylcysteine Decarboxylase (PPCDC), EC 4.1.1.36
   N-((R)-4-Phosphopantothenoyl)-L-cysteine + H+ => CO2 + Pantetheine 4-phosphate  (cytosol)
   Genes: 1005495.3.4532.peg
   Rhea 16796; KEGG R03269; MetaNetX MNXR103098

7. Phosphopantetheine Adenylyltransferase (Ec 2.7.7.3) (PTPAT)
   ATP + H+ + Pantetheine 4-phosphate => Dephospho-CoA + Diphosphate  (cytosol)
   Genes: 1005495.3.4527_15.peg
   MetaNetX MNXR4514

8. Dephospho Coenzyme A Kinase (DPCOAK), EC 2.7.1.24
   ATP + Dephospho-CoA => ADP + CoA + H+  (cytosol)
   Genes: 1005495.3.251_12.peg
   Rhea 18248; KEGG R00130; MetaNetX MNXR97762

9. ATP:Pantothenate 4-Phosphotransferase (r0578), EC 2.7.1.33
   ATP + pantetheine <=> ADP + H+ + Pantetheine 4-phosphate  (cytosol)
   Genes: 1005495.3.4911_7.peg
   MetaNetX MNXR5843

10. (R)-4-Phosphopantothenate:L-Cysteine Ligase Ec:6.3.2.5 (r0671)
   D-4-Phosphopantothenate + CTP + L-cysteine => N-((R)-4-Phosphopantothenoyl)-L-cysteine + CMP + H+ + Diphosphate  (cytosol)
   Genes: 1005495.3.4532.peg
   MetaNetX MNXR4400

11. acyl-carrier protein synthase (ACPS1), EC 2.7.8.7
   apoprotein + CoA => acyl carrier protein + H+ + adenosine 3,5-bismonophosphate(4-)  (cytosol)
   Genes: ECPA14_RS19235 or ECPA14_RS07495
   MetaNetX MNXR81542

12. [acyl-carrier-protein] phosphodiesterase (ACPpds), EC 3.1.4.14
   acyl carrier protein + H2O => apoprotein + H+ + Pantetheine 4-phosphate  (cytosol)
   Genes: ECPA14_RS03350
   MetaNetX MNXR81549

Genes: ECPA14_RS19235, ECPA14_RS07495, ECPA14_RS03350, 1005495.3.251_12.peg, 1005495.3.619.peg, 1005495.3.283.peg, 1005495.3.282.peg, 1005495.3.4911_7.peg, 1005495.3.4532.peg, ECPA14_RS24995, 1005495.3.4527_15.peg